Pathway: Metabolic pathways - Xenorhabdus bovienii SS-2004 (part 7 of 8)
KEGG pathway xbo01100
Organism: Xenorhabdus bovienii SS-2004 (Prokaryotes > Bacteria > Enterobacteria > Xenorhabdus)
Derived from the reference map by orthology, which does not show that the pathway is active here.

## Further reactions
3-Methyl-2-oxobutanoic acid <=> L-Valine. L-Valine + Pyruvate <=> 3-Methyl-2-oxobutanoic acid + L-Alanine (R01215, EC 2.6.1.66). Catalysed by valine--pyruvate aminotransferase: avtA (XBJ1_0241); alanine-synthesizing transaminase: yfbQ.
2-Oxobutanoate <=> Propanoyl-CoA. 2-Oxobutanoate + CoA <=> Propanoyl-CoA + Formate (R06987, EC 2.3.1.54). Catalysed by formate C-acetyltransferase: pflB.
D-Fructose <=> D-Fructose 6-phosphate. ATP + D-Fructose <=> ADP + D-Fructose 6-phosphate (R00760, EC 2.7.1.4). Catalysed by fructokinase: mak (XBJ1_1702).
D-Fructose 1-phosphate <=> Glycerone phosphate. D-Fructose 1-phosphate <=> Glycerone phosphate + D-Glyceraldehyde (R02568, EC 4.1.2.13). Catalysed by fructose-bisphosphate aldolase, class II: fbaA.
D-Fructose 1-phosphate <=> D-Fructose 1,6-bisphosphate. ATP + D-Fructose 1-phosphate <=> ADP + D-Fructose 1,6-bisphosphate (R13203, EC 2.7.1.56). Catalysed by 1-phosphofructokinase: fruK (XBJ1_2884).
D-Mannose <=> D-Mannose 6-phosphate. Protein N(pi)-phospho-L-histidine + D-Mannose <=> Protein histidine + D-Mannose 6-phosphate (R02630, EC 2.7.1.191). Catalysed by mannose PTS system EIIAB component: manX (XBJ1_2565); mannose PTS system EIIC component: manY (XBJ1_2566); mannose PTS system EIID component: manZ (XBJ1_2567).
alpha-D-Glucose 6-phosphate <=> alpha-D-Glucose. Protein N(pi)-phospho-L-histidine + D-Glucose <=> Protein histidine + alpha-D-Glucose 6-phosphate (R02738, EC 2.7.1.199). Catalysed by sugar PTS system EIIA component: crr (XBJ1_3127).
CTP <=> CMP. CTP + H2O <=> CMP + Diphosphate (R00515, EC 3.6.1.9, 3.6.1.-). Catalysed by nucleoside triphosphate diphosphatase: XBJ1_3653; nucleoside triphosphate pyrophosphatase: XBJ1_3805.
CMP <=> Cytosine. CMP + H2O <=> Cytosine + D-Ribose 5-phosphate (R00510, EC 3.2.2.10). Catalysed by pyrimidine/purine-5'-nucleotide nucleosidase: XBJ1_0577.
CMP <=> Cytidine. CMP + H2O <=> Cytidine + Orthophosphate (R00511, EC 3.1.3.5). Catalysed by 5'/3'-nucleotidase: surE; 5'-nucleotidase / UDP-sugar diphosphatase: ushA.
Cytidine <=> Uridine. Cytidine + H2O <=> Uridine + Ammonia (R01878, EC 3.5.4.5). Catalysed by cytidine deaminase: cdd (XBJ1_0939).
Uridine <=> Uracil. Uridine + H2O <=> Uracil + D-Ribose (R01080, EC 3.2.2.3). Catalysed by inosine/uridine nucleosidase: rihB.
Uracil <=> Pseudouridine 5'-phosphate. Uracil + D-Ribose 5-phosphate <=> Pseudouridine 5'-phosphate + H2O (R01055, EC 4.2.1.70). Catalysed by pseudouridylate synthase: XBJ1_2250.
CMP <=> Cytidine. ATP + Cytidine <=> ADP + CMP (R00513, EC 2.7.1.48). Catalysed by uridine kinase: udk (XBJ1_0933).
CMP <=> Cytidine. UTP + Cytidine <=> UDP + CMP (R00516). Catalysed by uridine kinase: udk.
CMP <=> Cytidine. GTP + Cytidine <=> GDP + CMP (R00517, EC 2.7.1.48). Catalysed by uridine kinase: udk.
CMP <=> Cytidine. dATP + Cytidine <=> dADP + CMP (R01548). Catalysed by uridine kinase: udk.
CMP <=> Cytidine. dGTP + Cytidine <=> dGDP + CMP (R02091). Catalysed by uridine kinase: udk.
CMP <=> Cytidine. dCTP + Cytidine <=> dCDP + CMP (R02371). Catalysed by uridine kinase: udk.
CMP <=> Cytidine. dUTP + Cytidine <=> dUDP + CMP (R02372). Catalysed by uridine kinase: udk.
CDP <=> CMP. ATP + CMP <=> ADP + CDP (R00512, EC 2.7.4.25). Catalysed by CMP/dCMP kinase: cmk (XBJ1_0815).
dCTP <=> dUTP. dCTP + H2O <=> dUTP + Ammonia (R02325, EC 3.5.4.13). Catalysed by dCTP deaminase: dcd (XBJ1_0932).
dUDP <=> dUMP. ATP + dUMP <=> ADP + dUDP (R02098, EC 2.7.4.9). Catalysed by dTMP kinase: tmk.
L-Lysine <=> (3S)-3,6-Diaminohexanoate (R00461, EC 5.4.3.2). Catalysed by lysine 2,3-aminomutase: XBJ1_1660.
L-Serine <=> D-Serine (R00589, EC 5.1.1.10). Catalysed by amino-acid racemase: XBJ1_3817.
L-Serine <=> Dehydroalanine. L-Serine <=> Dehydroalanine + H2O (R00590, EC 4.3.1.17). Catalysed by L-serine dehydratase: sdaA.
L-Serine <=> L-Cysteine. L-Serine + Hydrogen sulfide <=> L-Cysteine + H2O (R00891, EC 4.2.1.22). Catalysed by cystathionine beta-synthase: XBJ1_3501.
L-Serine <=> 5,10-Methylenetetrahydromethanopterin. L-Serine + 5,6,7,8-Tetrahydromethanopterin <=> 5,10-Methylenetetrahydromethanopterin + Glycine + H2O (R09099, EC 2.1.2.1). Catalysed by glycine hydroxymethyltransferase: glyA.
Chitin <=> N-Acetyl-D-glucosamine. Chitin + H2O <=> N-Acetyl-D-glucosamine + Chitin (R01206, EC 3.2.1.14). Catalysed by chitinase: XBJ1_0567, XBJ1_0570.
Chitin <=> Chitobiose. Chitin + H2O <=> Chitobiose + Chitin (R02334, EC 3.2.1.14). Catalysed by chitinase: XBJ1_0567, XBJ1_0570.
Chitobiose <=> N-Acetyl-D-glucosamine. Chitobiose + H2O <=> 2 N-Acetyl-D-glucosamine (R00022, EC 3.2.1.52). Catalysed by beta-N-acetylhexosaminidase: nagZ (XBJ1_2846); hexosaminidase: XBJ1_1109.
Uroporphyrinogen I <=> Coproporphyrinogen I. Uroporphyrinogen I <=> Coproporphyrinogen I + 4 CO2 (R04972, EC 4.1.1.37). Catalysed by uroporphyrinogen decarboxylase: hemE.
Heme <=> Heme O. Heme + H2O + trans,trans-Farnesyl diphosphate <=> Heme O + Diphosphate (R07411, EC 2.5.1.141). Catalysed by heme o synthase: cyoE (XBJ1_1650).
Hydroxyproline <=> L-1-Pyrroline-3-hydroxy-5-carboxylate. Hydroxyproline + NAD+ <=> L-1-Pyrroline-3-hydroxy-5-carboxylate + NADH + H+ (R03291, EC 1.5.1.2). Catalysed by pyrroline-5-carboxylate reductase: proC.
Hydroxyproline <=> L-1-Pyrroline-3-hydroxy-5-carboxylate. Hydroxyproline + NADP+ <=> L-1-Pyrroline-3-hydroxy-5-carboxylate + NADPH + H+ (R03293, EC 1.5.1.2). Catalysed by pyrroline-5-carboxylate reductase: proC.
alpha-D-Ribose 1-phosphate <=> D-Ribose 5-phosphate (R01057, EC 5.4.2.2, 5.4.2.7). Catalysed by phosphoglucomutase: pgm; phosphopentomutase: deoB (XBJ1_3540).
UMP <=> UTP. UTP + H2O <=> UMP + Diphosphate (R00662, EC 3.6.1.9, 3.6.1.-). Catalysed by nucleoside triphosphate diphosphatase: XBJ1_3653; nucleoside triphosphate pyrophosphatase: XBJ1_3805.
UMP <=> Uridine. UMP + H2O <=> Uridine + Orthophosphate (R00963, EC 3.1.3.5). Catalysed by 5'/3'-nucleotidase: surE; 5'-nucleotidase / UDP-sugar diphosphatase: ushA.
UMP <=> Uracil. UMP + Diphosphate <=> Uracil + 5-Phospho-alpha-D-ribose 1-diphosphate (R00966, EC 2.4.2.9). Catalysed by uracil phosphoribosyltransferase: upp (XBJ1_2617).
UMP <=> Uridine. UTP + Uridine <=> UDP + UMP (R00967). Catalysed by uridine kinase: udk.
UMP <=> Uridine. GTP + Uridine <=> GDP + UMP (R00968, EC 2.7.1.48). Catalysed by uridine kinase: udk.
UMP <=> Uridine. ITP + Uridine <=> IDP + UMP (R00970). Catalysed by uridine kinase: udk.
UMP <=> Uridine. dGTP + Uridine <=> dGDP + UMP (R01880). Catalysed by uridine kinase: udk.
UMP <=> Uridine. dTTP + Uridine <=> dTDP + UMP (R02097). Catalysed by uridine kinase: udk.
UMP <=> Uridine. dCTP + Uridine <=> dCDP + UMP (R02327). Catalysed by uridine kinase: udk.
UMP <=> Uridine. dUTP + Uridine <=> dUDP + UMP (R02332). Catalysed by uridine kinase: udk.
UMP <=> Uracil. UMP + H2O <=> Uracil + D-Ribose 5-phosphate (R12955, EC 3.2.2.10). Catalysed by pyrimidine/purine-5'-nucleotide nucleosidase: XBJ1_0577.
Riboflavin <=> FMN. FMN + H2O <=> Riboflavin + Orthophosphate (R00548, EC 3.1.3.102, 3.1.3.2). Catalysed by acid phosphatase (class B): aphA (XBJ1_0800); FMN hydrolase / 5-amino-6-(5-phospho-D-ribitylamino)uracil phosphatase: yigB.
Thiamin diphosphate <=> Thiamin monophosphate. Thiamin diphosphate + H2O <=> Thiamin monophosphate + Orthophosphate (R00615, EC 3.6.1.-). Catalysed by ribosome biogenesis GTPase / thiamine phosphate phosphatase: yjeQ.
Thiamin diphosphate <=> Thiamin triphosphate. Thiamin diphosphate + ADP <=> Thiamin triphosphate + AMP (R11319, EC 2.7.4.3). Catalysed by adenylate kinase: adk.
Inositol 1-phosphate <=> myo-Inositol. Inositol 1-phosphate + H2O <=> myo-Inositol + Orthophosphate (R01185, EC 3.1.3.25). Catalysed by myo-inositol-1(or 4)-monophosphatase: suhB.
Menaquinone <=> Menaquinol. Menaquinone + H+ + NADH <=> Menaquinol + NAD+ (R02964, EC 1.6.5.2). Catalysed by NAD(P)H dehydrogenase (quinone): XBJ1_3743.
2-Polyprenyl-6-methoxyphenol <=> 2-Polyprenyl-6-methoxy-1,4-benzoquinone. 2-Polyprenyl-6-methoxyphenol + Oxygen <=> 2-Polyprenyl-6-methoxy-1,4-benzoquinone + H2O (R08773, EC 1.14.13.-). Catalysed by 2-octaprenyl-6-methoxyphenol hydroxylase: ubiH.
2-Polyprenyl-6-methoxy-1,4-benzoquinone <=> 2-Polyprenyl-3-methyl-6-methoxy-1,4-benzoquinone. 2-Polyprenyl-6-methoxy-1,4-benzoquinone + S-Adenosyl-L-methionine <=> 2-Polyprenyl-3-methyl-6-methoxy-1,4-benzoquinone + S-Adenosyl-L-homocysteine (R08774). Catalysed by demethylmenaquinone methyltransferase / 2-methoxy-6-polyprenyl-1,4-benzoquinol methylase: ubiE.
2-Polyprenyl-3-methyl-6-methoxy-1,4-benzoquinone <=> 2-Polyprenyl-3-methyl-5-hydroxy-6-methoxy-1,4-benzoquinone. 2-Polyprenyl-3-methyl-6-methoxy-1,4-benzoquinone + Reduced acceptor + Oxygen <=> 2-Polyprenyl-3-methyl-5-hydroxy-6-methoxy-1,4-benzoquinone + Acceptor + H2O (R08775, EC 1.14.13.-). Catalysed by 3-demethoxyubiquinol 3-hydroxylase: ubiF.
Links Ubiquinol and Ubiquinone. 2 Ubiquinol + Oxygen + 4 H+ <=> 2 Ubiquinone + 2 H2O + 4 H+ (R11325, EC 7.1.1.7). Catalysed by cytochrome bd ubiquinol oxidase subunit I: cydA (XBJ1_1053), cioA (XBJ1_2126); cytochrome bd ubiquinol oxidase subunit II: cydB (XBJ1_1052), cioB (XBJ1_2125).
Links Ubiquinol and Ubiquinone. 2 Ubiquinol + Oxygen + 8 H+ <=> 2 Ubiquinone + 2 H2O + 8 H+ (R11335, EC 7.1.1.3). Catalysed by cytochrome o ubiquinol oxidase subunit II: cyoA (XBJ1_1646); cytochrome o ubiquinol oxidase subunit I: cyoB (XBJ1_1647).
meso-2,6-Diaminoheptanedioate <=> UDP-N-acetylmuramoyl-L-alanyl-gamma-D-glutamyl-meso-2,6-diaminopimelate. ATP + UDP-N-acetylmuramoyl-L-alanyl-D-glutamate + meso-2,6-Diaminoheptanedioate <=> ADP + Orthophosphate + UDP-N-acetylmuramoyl-L-alanyl-gamma-D-glutamyl-meso-2,6-diaminopimelate (R02788, EC 6.3.2.13). Catalysed by UDP-N-acetylmuramoyl-L-alanyl-D-glutamate--2,6-diaminopimelate ligase: murE (XBJ1_3481).
UDP-N-acetylmuramoyl-L-alanyl-gamma-D-glutamyl-meso-2,6-diaminopimelate <=> UDP-N-acetylmuramoyl-L-alanyl-D-glutamyl-6-carboxy-L-lysyl-D-alanyl-D-alanine. ATP + UDP-N-acetylmuramoyl-L-alanyl-gamma-D-glutamyl-meso-2,6-diaminopimelate + D-Alanyl-D-alanine <=> ADP + Orthophosphate + UDP-N-acetylmuramoyl-L-alanyl-D-glutamyl-6-carboxy-L-lysyl-D-alanyl-D-alanine (R04617, EC 6.3.2.10). Catalysed by UDP-N-acetylmuramoyl-tripeptide--D-alanyl-D-alanine ligase: murF (XBJ1_3480).
UDP-N-acetylmuramoyl-L-alanyl-D-glutamyl-6-carboxy-L-lysyl-D-alanyl-D-alanine <=> Undecaprenyl-diphospho-N-acetylmuramoyl-L-alanyl-D-glutamyl-meso-2,6-diaminopimeloyl-D-alanyl-D-alanine. UDP-N-acetylmuramoyl-L-alanyl-D-glutamyl-6-carboxy-L-lysyl-D-alanyl-D-alanine + di-trans,poly-cis-Undecaprenyl phosphate <=> UMP + Undecaprenyl-diphospho-N-acetylmuramoyl-L-alanyl-D-glutamyl-meso-2,6-diaminopimeloyl-D-alanyl-D-alanine (R05630, EC 2.7.8.13). Catalysed by phospho-N-acetylmuramoyl-pentapeptide-transferase: mraY (XBJ1_3479).
Undecaprenyl-diphospho-N-acetylmuramoyl-L-alanyl-D-glutamyl-meso-2,6-diaminopimeloyl-D-alanyl-D-alanine <=> Undecaprenyl-diphospho-N-acetylmuramoyl-(N-acetylglucosamine)-L-alanyl-D-glutamyl-meso-2,6-diaminopimeloyl-D-alanyl-D-alanine. Undecaprenyl-diphospho-N-acetylmuramoyl-L-alanyl-D-glutamyl-meso-2,6-diaminopimeloyl-D-alanyl-D-alanine + UDP-N-acetyl-alpha-D-glucosamine <=> Undecaprenyl-diphospho-N-acetylmuramoyl-(N-acetylglucosamine)-L-alanyl-D-glutamyl-meso-2,6-diaminopimeloyl-D-alanyl-D-alanine + UDP (R05032, EC 2.4.1.227). Catalysed by UDP-N-acetylglucosamine--N-acetylmuramyl-(pentapeptide) pyrophosphoryl-undecaprenol N-acetylglucosamine transferase: murG (XBJ1_3476).
UDP-glucose <=> D-Glucose 1-phosphate. UDP-glucose + H2O <=> UMP + D-Glucose 1-phosphate (R00287, EC 3.6.1.9). Catalysed by nucleoside triphosphate diphosphatase: XBJ1_3653.
alpha,alpha'-Trehalose 6-phosphate <=> D-Glucose. H2O + alpha,alpha'-Trehalose 6-phosphate <=> D-Glucose + D-Glucose 6-phosphate (R00837, EC 3.2.1.93). Catalysed by trehalose-6-phosphate hydrolase: treC (XBJ1_0097).
D-Glucuronolactone <=> D-Glucarate. D-Glucuronolactone + NAD+ + 2 H2O <=> D-Glucarate + NADH + H+ (R02957, EC 1.2.1.3). Catalysed by aldehyde dehydrogenase (NAD+): aldB.
O-Succinyl-L-homoserine <=> 2-Oxobutanoate. O-Succinyl-L-homoserine + H2O <=> 2-Oxobutanoate + Succinate + Ammonia (R00999, EC 2.5.1.48). Catalysed by cystathionine gamma-synthase: metB.
O-Succinyl-L-homoserine <=> L-Homocysteine. O-Succinyl-L-homoserine + Hydrogen sulfide <=> L-Homocysteine + Succinate (R01288, EC 2.5.1.48). Catalysed by cystathionine gamma-synthase: metB.
Indole-3-acetaldehyde <=> Indole-3-acetate. Indole-3-acetaldehyde + NAD+ + H2O <=> Indole-3-acetate + NADH + H+ (R02678, EC 1.2.1.3). Catalysed by aldehyde dehydrogenase (NAD+): aldB.
Phenylacetyl-CoA <=> Phenylacetic acid. Phenylacetyl-CoA + H2O <=> Phenylacetic acid + CoA (R09840, EC 3.1.2.-). Catalysed by acyl-CoA thioesterase: paaI (XBJ1_0119).
3,4-Dihydroxyphenylacetaldehyde <=> 3,4-Dihydroxyphenylacetate. 3,4-Dihydroxyphenylacetaldehyde + NAD+ + H2O <=> 3,4-Dihydroxyphenylacetate + NADH + H+ (R03300, EC 1.2.1.39). Catalysed by phenylacetaldehyde dehydrogenase: feaB.
Nicotinate D-ribonucleotide <=> Nicotinate. Nicotinate D-ribonucleotide + Diphosphate + ADP + Orthophosphate <=> Nicotinate + 5-Phospho-alpha-D-ribose 1-diphosphate + ATP + H2O + H+ (R01724, EC 6.3.4.21). Catalysed by nicotinate phosphoribosyltransferase: pncB (XBJ1_0792).
Nicotinate <=> Nicotinamide. Nicotinamide + H2O <=> Nicotinate + Ammonia (R01268, EC 3.5.1.19). Catalysed by nicotinamidase/pyrazinamidase: pncA (XBJ1_2449).
Nicotinate D-ribonucleotide <=> Deamino-NAD+. Deamino-NAD+ + H2O <=> AMP + Nicotinate D-ribonucleotide (R03004, EC 3.6.1.22, 3.6.1.9). Catalysed by NAD+ diphosphatase: XBJ1_4025; nucleoside triphosphate diphosphatase: XBJ1_3653.
Nicotinate D-ribonucleotide <=> Nicotinate D-ribonucleoside. Nicotinate D-ribonucleotide + H2O <=> Nicotinate D-ribonucleoside + Orthophosphate (R03346, EC 3.1.3.5). Catalysed by 5'/3'-nucleotidase: surE; 5'-nucleotidase / UDP-sugar diphosphatase: ushA.
Nicotinate D-ribonucleoside <=> Nicotinate. Nicotinate D-ribonucleoside + Orthophosphate <=> Nicotinate + alpha-D-Ribose 1-phosphate + H+ (R02295, EC 2.4.2.1). Catalysed by purine-nucleoside phosphorylase: deoD.
NAD+ <=> NADP+. ATP + NAD+ <=> ADP + NADP+ (R00104, EC 2.7.1.23). Catalysed by NAD+ kinase: nadK (XBJ1_3160).
NAD+ <=> NADP+. NADPH + NAD+ <=> NADP+ + NADH (R00112, EC 1.6.1.1). Catalysed by NAD(P) transhydrogenase: sthA (XBJ1_4265).
NAD+ <=> Nicotinamide. NAD+ + Histone N6-acetyl-L-lysine + H2O <=> Nicotinamide + Histone-L-lysine + O-Acetyl-ADP-ribose + H+ (R10633, EC 2.3.1.286). Catalysed by NAD-dependent protein deacetylase/lipoamidase: cobB (XBJ1_2838).
NAD+ <=> Nicotinamide. NAD+ + Protein N6-acetyl-L-lysine + H2O <=> Nicotinamide + Protein lysine + O-Acetyl-ADP-ribose + H+ (R10634, EC 2.3.1.286). Catalysed by NAD-dependent protein deacetylase/lipoamidase: cobB.
NAD+ <=> NADP+. NADPH + NAD+ + H+ <=> NADP+ + NADH + H+ (R13176, EC 7.1.1.1). Catalysed by proton-translocating NAD(P)+ transhydrogenase subunit alpha: pntA (XBJ1_2357); proton-translocating NAD(P)+ transhydrogenase subunit beta: pntB (XBJ1_2356).
dGDP <=> dGTP. dGTP + Pyruvate <=> dGDP + Phosphoenolpyruvate (R01858, EC 2.7.1.40). Catalysed by pyruvate kinase: pykA, pykF.
dGDP <=> dGMP. ATP + dGMP <=> ADP + dGDP (R02090, EC 2.7.4.8). Catalysed by guanylate kinase: gmk.
dCDP <=> dCMP. ATP + dCMP <=> ADP + dCDP (R01665, EC 2.7.4.25). Catalysed by CMP/dCMP kinase: cmk.
L-Alanine <=> D-Alanine (R00401, EC 5.1.1.1). Catalysed by alanine racemase: dadX (XBJ1_2455), alr (XBJ1_3912).
L-Arginine <=> D-Arginine (R00567, EC 5.1.1.10). Catalysed by amino-acid racemase: XBJ1_3817.
Indole <=> L-Tryptophan. L-Serine + Indole <=> L-Tryptophan + H2O (R00674, EC 4.2.1.20). Catalysed by tryptophan synthase alpha chain: trpA; tryptophan synthase beta chain: trpB.
Pyridoxal phosphate <=> Pyridoxamine phosphate. Pyridoxamine phosphate + H2O + Oxygen <=> Pyridoxal phosphate + Ammonia + Hydrogen peroxide (R00277, EC 1.4.3.5). Catalysed by pyridoxamine 5'-phosphate oxidase: pdxH.
Pyridoxamine phosphate <=> Pyridoxamine. ATP + Pyridoxamine <=> ADP + Pyridoxamine phosphate (R02493, EC 2.7.1.35). Catalysed by pyridoxine kinase: pdxY.
D-Gluconic acid <=> 6-Phospho-D-gluconate. ATP + D-Gluconic acid <=> ADP + 6-Phospho-D-gluconate (R01737, EC 2.7.1.12). Catalysed by gluconokinase: gntK (XBJ1_3723).
O-Phospho-L-serine <=> L-Cysteine. O-Phospho-L-serine + Hydrogen sulfide <=> L-Cysteine + Orthophosphate (R07274, EC 2.5.1.47). Catalysed by cysteine synthase: XBJ1_1629, cysK.
Thiamine <=> Thiamin monophosphate. ATP + Thiamine <=> ADP + Thiamin monophosphate (R02134, EC 2.7.1.89). Catalysed by thiamine kinase: XBJ1_2847.
Thymine <=> Thymidine. Thymidine + Orthophosphate <=> Thymine + 2-Deoxy-D-ribose 1-phosphate (R01570, EC 2.4.2.4). Catalysed by thymidine phosphorylase: deoA (XBJ1_3541).
Thymidine <=> dTMP. ATP + Thymidine <=> ADP + dTMP (R01567, EC 2.7.1.21). Catalysed by thymidine kinase: tdk (XBJ1_2431).
dTTP <=> dTMP. dTTP + H2O <=> dTMP + Diphosphate (R11323, EC 3.6.1.9, 3.6.1.-). Catalysed by nucleoside triphosphate diphosphatase: XBJ1_3653; nucleoside triphosphate pyrophosphatase: XBJ1_3805.
dTMP <=> Thymine. dTMP + H2O <=> Thymine + 2-Deoxy-D-ribose 1-phosphate (R12956, EC 3.2.2.10). Catalysed by pyrimidine/purine-5'-nucleotide nucleosidase: XBJ1_0577.
Thymidine <=> dTMP. dTMP + H2O <=> Thymidine + Orthophosphate (R01569, EC 3.1.3.5, 3.1.3.89). Catalysed by 5'/3'-nucleotidase: surE; 5'-deoxynucleotidase: XBJ1_2930; 5'-nucleotidase / UDP-sugar diphosphatase: ushA.
7,8-Diaminononanoate <=> 8-Amino-7-(carboxyamino)nonanoate. 7,8-Diaminononanoate + CO2 <=> 8-Amino-7-(carboxyamino)nonanoate (R12933, EC 6.3.3.3). Catalysed by dethiobiotin synthetase: bioD, ynfK.
3-Hydroxypimeloyl-CoA <=> 3-Oxopimeloyl-CoA. 3-Hydroxypimeloyl-CoA + NAD+ <=> 3-Oxopimeloyl-CoA + NADH + H+ (R05305, EC 1.1.1.35). Catalysed by 3-hydroxyacyl-CoA dehydrogenase / enoyl-CoA hydratase / 3-hydroxybutyryl-CoA epimerase: fadJ; 3-hydroxyacyl-CoA dehydrogenase / enoyl-CoA hydratase / 3-hydroxybutyryl-CoA epimerase / enoyl-CoA isomerase: fadB.
3-Oxopimeloyl-CoA <=> Glutaryl-CoA. 3-Oxopimeloyl-CoA + CoA <=> Glutaryl-CoA + Acetyl-CoA (R05586, EC 2.3.1.16). Catalysed by acetyl-CoA acyltransferase: fadA, fadI.
Biotin <=> Biotinyl-5'-AMP. ATP + Biotin <=> Diphosphate + Biotinyl-5'-AMP (R01074, EC 6.3.4.15). Catalysed by BirA family transcriptional regulator, biotin operon repressor / biotin---[acetyl-CoA-carboxylase] ligase: birA (XBJ1_4252).
Biotinyl-5'-AMP <=> Holo-[carboxylase]. Biotinyl-5'-AMP + Apo-[carboxylase] <=> AMP + Holo-[carboxylase] (R05145, EC 6.3.4.15). Catalysed by BirA family transcriptional regulator, biotin operon repressor / biotin---[acetyl-CoA-carboxylase] ligase: birA.
HCO3- <=> CO2. HCO3- + H+ <=> CO2 + H2O (R10092, EC 4.2.1.1). Catalysed by carbonic anhydrase: yadF (XBJ1_3681).
Maltose <=> D-Glucose. Amylose + n D-Glucose <=> n Maltose (R05196, EC 2.4.1.25). Catalysed by 4-alpha-glucanotransferase: malQ.
Tetrahydrobiopterin <=> 7,8-Dihydrobiopterin. Tetrahydrobiopterin + NADP+ <=> 7,8-Dihydrobiopterin + NADPH + H+ (R11765, EC 1.5.1.3). Catalysed by dihydrofolate reductase: folA.
O-Acetyl-L-serine <=> S-Sulfo-L-cysteine. O-Acetyl-L-serine + Thiosulfate <=> S-Sulfo-L-cysteine + Acetate (R03132, EC 2.5.1.144). Catalysed by S-sulfo-L-cysteine synthase (O-acetyl-L-serine-dependent): cysM (XBJ1_3128).
Reduced FMN <=> Prenylated FMNH2. Dimethylallyl phosphate + Reduced FMN <=> Prenylated FMNH2 + Orthophosphate (R11225, EC 2.5.1.129). Catalysed by flavin prenyltransferase: ubiX.
2-Hydroxyhepta-2,4-dienedioate <=> 2,4-Dihydroxyhept-2-enedioate. 2-Hydroxyhepta-2,4-dienedioate + H2O <=> 2,4-Dihydroxyhept-2-enedioate (R06897, EC 4.2.1.-). Catalysed by 2-oxo-hept-3-ene-1,7-dioate hydratase: XBJ1_0872.
2-Oxohept-3-enedioate <=> 2,4-Dihydroxyhept-2-enedioate. 2-Oxohept-3-enedioate + H2O <=> 2,4-Dihydroxyhept-2-enedioate (R04132, EC 4.2.1.-). Catalysed by 2-oxo-hept-3-ene-1,7-dioate hydratase: XBJ1_0872.
S-(Hydroxymethyl)glutathione <=> S-Formylglutathione. S-(Hydroxymethyl)glutathione + NAD+ <=> S-Formylglutathione + NADH + H+ (R06983, EC 1.1.1.284). Catalysed by S-(hydroxymethyl)glutathione dehydrogenase / alcohol dehydrogenase: adhC.
S-Formylglutathione <=> Formate. S-Formylglutathione + H2O <=> Formate + Glutathione (R00527, EC 3.1.2.12). Catalysed by S-formylglutathione hydrolase: yaiM (XBJ1_3897).
Molybdoenzyme molybdenum cofactor <=> Guanylyl molybdenum cofactor. Molybdoenzyme molybdenum cofactor + GTP <=> Guanylyl molybdenum cofactor + Diphosphate (R11581, EC 2.7.7.77). Catalysed by molybdenum cofactor guanylyltransferase: mobA (XBJ1_4099).
5-Oxoproline <=> L-Glutamate. ATP + 5-Oxoproline + 2 H2O <=> ADP + Orthophosphate + L-Glutamate (R00251, EC 3.5.2.9). Catalysed by 5-oxoprolinase (ATP-hydrolysing) subunit A: ybgL (XBJ1_0530).
Propanoate <=> Propanoyl-CoA. ATP + Propanoate + CoA <=> AMP + Diphosphate + Propanoyl-CoA (R00925, EC 6.2.1.1, 6.2.1.17). Catalysed by acetyl-CoA synthetase: acs; propionyl-CoA synthetase: prpE (XBJ1_1347).
Propanoate <=> Propanoyl phosphate. ATP + Propanoate <=> ADP + Propanoyl phosphate (R01353, EC 2.7.2.1). Catalysed by acetate kinase: ackA.
D-Tagatose 6-phosphate <=> D-Tagatose 1,6-bisphosphate. D-Tagatose 6-phosphate + ATP <=> D-Tagatose 1,6-bisphosphate + ADP (R03236, EC 2.7.1.11). Catalysed by 6-phosphofructokinase 1: pfkA.
D-Tagatose 6-phosphate <=> D-Tagatose 1,6-bisphosphate. CTP + D-Tagatose 6-phosphate <=> CDP + D-Tagatose 1,6-bisphosphate (R03237, EC 2.7.1.11). Catalysed by 6-phosphofructokinase 1: pfkA.
D-Tagatose 6-phosphate <=> D-Tagatose 1,6-bisphosphate. UTP + D-Tagatose 6-phosphate <=> UDP + D-Tagatose 1,6-bisphosphate (R03238, EC 2.7.1.11). Catalysed by 6-phosphofructokinase 1: pfkA.
D-Tagatose 6-phosphate <=> D-Tagatose 1,6-bisphosphate. ITP + D-Tagatose 6-phosphate <=> IDP + D-Tagatose 1,6-bisphosphate (R03239, EC 2.7.1.11). Catalysed by 6-phosphofructokinase 1: pfkA.
myo-Inositol 4-phosphate <=> myo-Inositol. myo-Inositol 4-phosphate + H2O <=> myo-Inositol + Orthophosphate (R01186, EC 3.1.3.25). Catalysed by myo-inositol-1(or 4)-monophosphatase: suhB.
Glycerone <=> Glycerol. Glycerol + NAD+ <=> Glycerone + NADH + H+ (R01034, EC 1.1.1.6). Catalysed by glycerol dehydrogenase: gldA (XBJ1_0544).
4-Aminobutyraldehyde <=> 4-Aminobutanoate. 4-Aminobutyraldehyde + NADP+ + H2O <=> 4-Aminobutanoate + NADPH + H+ (R01986, EC 1.2.1.3). Catalysed by aldehyde dehydrogenase (NAD+): aldB.
4-Aminobutyraldehyde <=> 4-Aminobutanoate. 4-Aminobutyraldehyde + NAD+ + H2O <=> 4-Aminobutanoate + NADH + H+ (R02549, EC 1.2.1.3). Catalysed by aldehyde dehydrogenase (NAD+): aldB.
Putrescine <=> N-Acetylputrescine. Acetyl-CoA + Putrescine <=> CoA + N-Acetylputrescine (R01154, EC 2.3.1.57). Catalysed by diamine N-acetyltransferase: speG (XBJ1_2070), XBJ1_2087.
3,4-Dihydroxymandelaldehyde <=> 3,4-Dihydroxyphenylethyleneglycol. 3,4-Dihydroxyphenylethyleneglycol + NAD+ <=> 3,4-Dihydroxymandelaldehyde + NADH + H+ (R04880, EC 1.1.1.1). Catalysed by S-(hydroxymethyl)glutathione dehydrogenase / alcohol dehydrogenase: adhC; acetaldehyde dehydrogenase / alcohol dehydrogenase: adhE; alcohol dehydrogenase: yiaY (XBJ1_0925).
L-Glutamate 5-semialdehyde <=> L-Glutamate. L-Glutamate 5-semialdehyde + NAD+ + H2O <=> L-Glutamate + NADH + H+ (R00245, EC 1.2.1.88). Catalysed by RHH-type transcriptional regulator, proline utilization regulon repressor / proline dehydrogenase / delta 1-pyrroline-5-carboxylate dehydrogenase: putA.
3'-Phosphoadenylyl sulfate <=> Adenylyl sulfate. 3'-Phosphoadenylyl sulfate + H2O <=> Adenylyl sulfate + Orthophosphate (R00508, EC 3.1.3.7). Catalysed by 3'(2'), 5'-bisphosphate nucleotidase: cysQ (XBJ1_0334).
sn-Glycerol 3-phosphate <=> Glycerone phosphate. sn-Glycerol 3-phosphate + NAD+ <=> Glycerone phosphate + NADH + H+ (R00842, EC 1.1.1.94). Catalysed by glycerol-3-phosphate dehydrogenase (NAD(P)+): gpsA (XBJ1_4331).
sn-Glycerol 3-phosphate <=> Glycerone phosphate. sn-Glycerol 3-phosphate + NADP+ <=> Glycerone phosphate + NADPH + H+ (R00844, EC 1.1.1.94). Catalysed by glycerol-3-phosphate dehydrogenase (NAD(P)+): gpsA.
sn-Glycerol 3-phosphate <=> Glycerol. ATP + Glycerol <=> ADP + sn-Glycerol 3-phosphate (R00847, EC 2.7.1.30). Catalysed by glycerol kinase: glpK (XBJ1_4291).
sn-Glycerol 3-phosphate <=> Glycerone phosphate. sn-Glycerol 3-phosphate + FAD <=> Glycerone phosphate + FADH2 (R00848, EC 1.1.5.3). Catalysed by glycerol-3-phosphate dehydrogenase: glpD (XBJ1_0138).
sn-Glycerol 3-phosphate <=> 1-Acyl-sn-glycerol 3-phosphate. Acyl phosphate + sn-Glycerol 3-phosphate <=> 1-Acyl-sn-glycerol 3-phosphate + Orthophosphate (R12241, EC 2.3.1.275). Catalysed by acyl phosphate:glycerol-3-phosphate acyltransferase: ygiH (XBJ1_1829).
1,2-Diacyl-sn-glycerol <=> Phosphatidate. ATP + 1,2-Diacyl-sn-glycerol <=> ADP + Phosphatidate (R02240, EC 2.7.1.107). Catalysed by diacylglycerol kinase (ATP): dgkA (XBJ1_3998).
N-Acetyl-D-glucosamine 6-phosphate <=> D-Glucosamine 6-phosphate. N-Acetyl-D-glucosamine 6-phosphate + H2O <=> D-Glucosamine 6-phosphate + Acetate (R02059, EC 3.5.1.25). Catalysed by N-acetylglucosamine-6-phosphate deacetylase: nagA (XBJ1_3176).
N-Acetyl-D-glucosamine 6-phosphate <=> N-Acetylmuramic acid 6-phosphate. (R)-Lactate + N-Acetyl-D-glucosamine 6-phosphate <=> N-Acetylmuramic acid 6-phosphate + H2O (R08555, EC 4.2.1.126). Catalysed by N-acetylmuramic acid 6-phosphate etherase: XBJ1_4084.
Globotriaosylceramide <=> Globoside. H2O + Globoside <=> N-Acetyl-D-galactosamine + Globotriaosylceramide (R05963, EC 3.2.1.52). Catalysed by hexosaminidase: XBJ1_1109.
GM3 <=> GM2. GM2 + H2O <=> GM3 + N-Acetyl-D-galactosamine (R06004, EC 3.2.1.52). Catalysed by hexosaminidase: XBJ1_1109.
CDP-diacylglycerol <=> Phosphatidylglycerophosphate. CDP-diacylglycerol + sn-Glycerol 3-phosphate <=> CMP + Phosphatidylglycerophosphate (R01801, EC 2.7.8.5). Catalysed by CDP-diacylglycerol---glycerol-3-phosphate 3-phosphatidyltransferase: pgsA (XBJ1_2674).
Phosphatidylglycerophosphate <=> Phosphatidylglycerol. Phosphatidylglycerophosphate + H2O <=> Phosphatidylglycerol + Orthophosphate (R02029, EC 3.1.3.27). Catalysed by phosphatidylglycerophosphatase A: pgpA (XBJ1_1668).
Cardiolipin <=> Phosphatidylglycerol. 2 Phosphatidylglycerol <=> Cardiolipin + Glycerol (R07390, EC 2.7.8.-). Catalysed by cardiolipin synthase A/B: cls (XBJ1_2417).
D-Glucose 6-phosphate <=> D-Fructose 6-phosphate (R00771, EC 5.3.1.9). Catalysed by glucose-6-phosphate isomerase: pgi.
Lactosylceramide sulfate <=> Gangliotriaosylceramide-II3 sulfate. Gangliotriaosylceramide-II3 sulfate + H2O <=> Lactosylceramide sulfate + N-Acetyl-D-galactosamine (R12963, EC 3.2.1.52). Catalysed by hexosaminidase: XBJ1_1109.
Glutathione <=> Cys-Gly. Glutathione + H2O <=> Cys-Gly + L-Glutamate (R00494, EC 3.4.19.13). Catalysed by gamma-glutamyltranspeptidase / glutathione hydrolase: ggt (XBJ1_1684).
Cys-Gly <=> Glycine + L-Cysteine. Cys-Gly + H2O <=> L-Cysteine + Glycine (R00899, EC 3.4.11.1, 3.4.11.2, 3.4.11.23, 3.4.13.-). Catalysed by leucyl aminopeptidase: pepA (XBJ1_0447); aminopeptidase N: pepN (XBJ1_0791); dipeptidase D: pepD (XBJ1_3301); PepB aminopeptidase: pepB (XBJ1_3021).
Glutathione <=> (5-L-Glutamyl)-L-amino acid. Glutathione + L-Amino acid <=> Cys-Gly + (5-L-Glutamyl)-L-amino acid (R01262, EC 2.3.2.2). Catalysed by gamma-glutamyltranspeptidase / glutathione hydrolase: ggt.
Glutathione <=> R-S-Glutathione. RX + Glutathione <=> Halide + R-S-Glutathione (R03522, EC 2.5.1.18). Catalysed by glutathione S-transferase: yliJ (XBJ1_0913), XBJ1_1348.
R-S-Glutathione <=> R-S-Cysteinylglycine. R-S-Glutathione + H2O <=> R-S-Cysteinylglycine + L-Glutamate (R03916, EC 2.3.2.2). Catalysed by gamma-glutamyltranspeptidase / glutathione hydrolase: ggt.
R-S-Cysteinylglycine <=> S-Substituted L-cysteine. R-S-Cysteinylglycine + H2O <=> S-Substituted L-cysteine + Glycine (R04951, EC 3.4.11.1, 3.4.11.2, 3.4.11.23, 3.4.13.-). Catalysed by leucyl aminopeptidase: pepA; aminopeptidase N: pepN; dipeptidase D: pepD; PepB aminopeptidase: pepB.
Glutathione disulfide <=> Glutathione. 2 Glutathione + NADP+ <=> Glutathione disulfide + NADPH + H+ (R00115, EC 1.8.1.7). Catalysed by glutathione reductase (NADPH): gor (XBJ1_4111).
